Cysteine and methionine metabolism - Methylobacterium sp. DM1
KEGG pathway metd00270
Organism: Methylobacterium sp. DM1 (Prokaryotes > Bacteria > Alphaproteobacteria > Methylobacterium)
The steps and any description are KEGG's general ones. This genome's genes are matched to them by orthology.
Class: Metabolism > Amino acid metabolism

Cysteine and methionine are sulfur-containing amino acids. Cysteine is synthesized from serine through different pathways in different organism groups. In bacteria and plants, cysteine is converted from serine (via acetylserine) by transfer of hydrogen sulfide. In animals, methionine-derived homocysteine is used as sulfur source and its condensation product with serine (cystathionine) is converted to cysteine. Cysteine is metabolized to pyruvate in multiple routes. Methionine is an essential amino acid, which animals cannot synthesize. In bacteria and plants, methionine is synthesized from aspartate. S-Adenosylmethionine (SAM), synthesized from methionine and ATP, is a methyl group donor in many important transfer reactions including DNA methylation for regulation of gene expression. SAM may also be used to regenerate methionine in the methionine salvage pathway.

Methionine biosynthesis, aspartate => homoserine => methionine (module M00017, complete in this genome)
1) L-Aspartate => 4-Phospho-L-aspartate. ATP + L-Aspartate <=> ADP + 4-Phospho-L-aspartate (R00480, EC 2.7.2.4). Catalysed by aspartate kinase: C0214_04115.
2) 4-Phospho-L-aspartate => L-Aspartate 4-semialdehyde. L-Aspartate 4-semialdehyde + Orthophosphate + NADP+ <=> 4-Phospho-L-aspartate + NADPH + H+ (R02291, EC 1.2.1.11). Catalysed by aspartate-semialdehyde dehydrogenase: C0214_15165.
3) L-Aspartate 4-semialdehyde <=> L-Homoserine. L-Homoserine + NAD+ <=> L-Aspartate 4-semialdehyde + NADH + H+ (R01773, EC 1.1.1.3). Catalysed by homoserine dehydrogenase: C0214_11220. Alternatively: L-Homoserine + NADP+ <=> L-Aspartate 4-semialdehyde + NADPH + H+ (R01775, EC 1.1.1.3). Catalysed by homoserine dehydrogenase: C0214_11220.
4) L-Homoserine <=> O-Succinyl-L-homoserine. Succinyl-CoA + L-Homoserine <=> CoA + O-Succinyl-L-homoserine (R01777, EC 2.3.1.46). Catalysed by homoserine O-acetyltransferase/O-succinyltransferase: C0214_08660, C0214_22350, C0214_18530.
5) O-Succinyl-L-homoserine => L-Cystathionine. O-Succinyl-L-homoserine + L-Cysteine <=> L-Cystathionine + Succinate (R03260, EC 2.5.1.48). Catalysed by cystathionine gamma-synthase: C0214_15910.
6) From the product of step 3: L-Homoserine => O-Phospho-L-homoserine. Reaction R01771. No gene is listed for this step.
7) O-Phospho-L-homoserine => L-Cystathionine. Reaction R13363. No gene is listed for this step.
8) L-Cystathionine => L-Homocysteine. L-Cystathionine + H2O <=> L-Homocysteine + Ammonia + Pyruvate (R01286, EC 4.4.1.13). Catalysed by cysteine-S-conjugate beta-lyase: metC (C0214_23340).
9) L-Homocysteine => L-Methionine. 5-Methyltetrahydrofolate + L-Homocysteine <=> Tetrahydrofolate + L-Methionine (R00946, EC 2.1.1.13). Catalysed by 5-methyltetrahydrofolate--homocysteine methyltransferase: C0214_09835.

Cysteine biosynthesis, serine => cysteine (module M00021, complete in this genome)
1) L-Serine <=> O-Acetyl-L-serine. L-Serine + Acetyl-CoA <=> O-Acetyl-L-serine + CoA (R00586, EC 2.3.1.30). Catalysed by serine O-acetyltransferase: cysE (C0214_11930), cysE (C0214_08740).
2) O-Acetyl-L-serine + Hydrogen sulfide => L-Cysteine. O-Acetyl-L-serine + Hydrogen sulfide <=> L-Cysteine + Acetate (R00897, EC 2.5.1.47). Catalysed by cysteine synthase: cysK (C0214_04195), C0214_07935.

Methionine degradation (module M00035, partly present)
1) L-Methionine => S-Adenosyl-L-methionine. Orthophosphate + Diphosphate + S-Adenosyl-L-methionine <=> ATP + L-Methionine + H2O (R00177, EC 2.5.1.6). Catalysed by S-adenosylmethionine synthetase: C0214_18235.
2) S-Adenosyl-L-methionine => S-Adenosyl-L-homocysteine. Reaction R04858. No gene is listed for this step.
3) S-Adenosyl-L-homocysteine => L-Homocysteine. S-Adenosyl-L-homocysteine + H2O <=> Adenosine + L-Homocysteine (R00192, EC 3.13.2.1). Catalysed by adenosylhomocysteinase: C0214_24435.
4) L-Serine + L-Homocysteine => L-Cystathionine. Reaction R01290. No gene is listed for this step.

Further reactions
- 5'-Methylthioadenosine => 5-Methylthio-D-ribose. 5'-Methylthioadenosine + H2O <=> Adenine + 5-Methylthio-D-ribose (R01401, EC 3.2.2.9). Catalysed by adenosylhomocysteine nucleosidase: C0214_18945.
- 5'-Methylthioadenosine => S-Methyl-5-thio-D-ribose 1-phosphate. 5'-Methylthioadenosine + Orthophosphate <=> Adenine + S-Methyl-5-thio-D-ribose 1-phosphate (R01402, EC 2.4.2.28). Catalysed by 5'-methylthioadenosine phosphorylase: C0214_14375; purine-nucleoside/S-methyl-5'-thioadenosine phosphorylase / adenosine deaminase: pgeF (C0214_16050).
- S-Methyl-5-thio-D-ribose 1-phosphate <=> S-Methyl-5-thio-D-ribulose 1-phosphate (R04420, EC 5.3.1.23). Catalysed by methylthioribose-1-phosphate isomerase: mtnA (C0214_02775).
- S-Adenosyl-L-homocysteine => S-Ribosyl-L-homocysteine. S-Adenosyl-L-homocysteine + H2O <=> S-Ribosyl-L-homocysteine + Adenine (R00194, EC 3.2.2.9). Catalysed by adenosylhomocysteine nucleosidase: C0214_18945.
- Methanethiol => L-Methionine. O-Acetyl-L-homoserine + Methanethiol <=> L-Methionine + Acetate (R00651, EC 2.5.1.49). Catalysed by O-acetylhomoserine (thiol)-lyase: C0214_14355, C0214_17475.
- L-Homoserine => O-Acetyl-L-homoserine. Acetyl-CoA + L-Homoserine <=> CoA + O-Acetyl-L-homoserine (R01776, EC 2.3.1.31). Catalysed by homoserine O-acetyltransferase/O-succinyltransferase: C0214_08660, C0214_22350, C0214_18530.
- O-Acetyl-L-homoserine => L-Homocysteine. O-Acetyl-L-homoserine + Hydrogen sulfide <=> L-Homocysteine + Acetate (R01287, EC 2.5.1.49). Catalysed by O-acetylhomoserine (thiol)-lyase: C0214_14355, C0214_17475.
- O-Acetyl-L-homoserine => L-Homocysteine. O-Acetyl-L-homoserine + Thiosulfate + Thioredoxin + H+ <=> L-Homocysteine + Sulfite + Thioredoxin disulfide + Acetate (R02026). Catalysed by cystathionine gamma-synthase: C0214_15910; O-acetylhomoserine (thiol)-lyase: C0214_14355, C0214_17475.
- O-Acetyl-L-homoserine => L-Cystathionine. O-Acetyl-L-homoserine + L-Cysteine <=> L-Cystathionine + Acetate (R03217, EC 2.5.1.48). Catalysed by cystathionine gamma-synthase: C0214_15910.
- O-Succinyl-L-homoserine => 2-Oxobutanoate. O-Succinyl-L-homoserine + H2O <=> 2-Oxobutanoate + Succinate + Ammonia (R00999, EC 2.5.1.48). Catalysed by cystathionine gamma-synthase: C0214_15910.
- 2-Oxobutanoate <=> (S)-2-Aminobutanoate. (S)-2-Aminobutanoate + 2-Oxoglutarate <=> 2-Oxobutanoate + L-Glutamate (R10991, EC 2.6.1.42). Catalysed by branched-chain amino acid aminotransferase: C0214_14495, C0214_21540.
- (S)-2-Aminobutanoate => gamma-L-Glutamyl-L-2-aminobutyrate. ATP + L-Glutamate + (S)-2-Aminobutanoate <=> ADP + Orthophosphate + gamma-L-Glutamyl-L-2-aminobutyrate (R10993, EC 6.3.2.2). Catalysed by glutamate---cysteine ligase: C0214_03820.
- gamma-L-Glutamyl-L-2-aminobutyrate => Ophthalmate. ATP + gamma-L-Glutamyl-L-2-aminobutyrate + Glycine <=> ADP + Orthophosphate + Ophthalmate (R10994, EC 6.3.2.3). Catalysed by glutathione synthase: C0214_04020.
- O-Succinyl-L-homoserine => L-Homocysteine. O-Succinyl-L-homoserine + Hydrogen sulfide <=> L-Homocysteine + Succinate (R01288, EC 2.5.1.48). Catalysed by cystathionine gamma-synthase: C0214_15910.
- L-Cysteine <=> Pyruvate. L-Cysteine + H2O <=> Hydrogen sulfide + Pyruvate + Ammonia (R00782, EC 4.4.1.13). Catalysed by cysteine-S-conjugate beta-lyase: metC.
- 3-Sulfino-L-alanine => 3-Sulfinylpyruvate. 3-Sulfino-L-alanine + 2-Oxoglutarate <=> 3-Sulfinylpyruvate + L-Glutamate (R02619, EC 2.6.1.1). Catalysed by aspartate aminotransferase: C0214_11760, C0214_14520.
- Mercaptopyruvate => Pyruvate. Mercaptopyruvate + Thioredoxin <=> Hydrogen sulfide + Pyruvate + Thioredoxin disulfide (R03105, EC 2.8.1.2). Catalysed by thiosulfate/3-mercaptopyruvate sulfurtransferase: C0214_14585, C0214_08240.
- L-Cysteine <=> Mercaptopyruvate. L-Cysteine + 2-Oxoglutarate <=> Mercaptopyruvate + Glutamate (R00896, EC 2.6.1.1). Catalysed by aspartate aminotransferase: C0214_11760, C0214_14520.
- L-Cysteate <=> 3-Sulfopyruvate. L-Cysteate + 2-Oxoglutarate <=> 3-Sulfopyruvate + L-Glutamate (R02433, EC 2.6.1.1). Catalysed by aspartate aminotransferase: C0214_11760, C0214_14520.
- L-Cysteate => HSO3- + Pyruvate. L-Cysteate + H2O <=> Pyruvate + HSO3- + Ammonia (R07634, EC 4.4.1.25). Catalysed by L-cysteate sulfo-lyase: C0214_13220.
- L-Cystine => Thiocysteine. L-Cystine + H2O <=> Pyruvate + Ammonia + Thiocysteine (R02408, EC 4.4.1.13). Catalysed by cysteine-S-conjugate beta-lyase: metC.
- L-Serine => Dehydroalanine. L-Serine <=> Dehydroalanine + H2O (R00590, EC 4.3.1.17). Catalysed by L-serine dehydratase: C0214_20825.
- O-Phospho-L-serine <=> 3-Phosphonooxypyruvate. O-Phospho-L-serine + 2-Oxoglutarate <=> 3-Phosphonooxypyruvate + L-Glutamate (R04173, EC 2.6.1.52). Catalysed by phosphoserine aminotransferase: C0214_02760.
- 3-Phosphonooxypyruvate <=> 3-Phospho-D-glycerate. 3-Phospho-D-glycerate + NAD+ <=> 3-Phosphonooxypyruvate + NADH + H+ (R01513, EC 1.1.1.95). Catalysed by D-3-phosphoglycerate dehydrogenase / 2-oxoglutarate reductase: C0214_05585, C0214_02765.
- O-Phospho-L-serine => L-Cysteine. O-Phospho-L-serine + Hydrogen sulfide <=> L-Cysteine + Orthophosphate (R07274, EC 2.5.1.47). Catalysed by cysteine synthase: cysK, C0214_07935.
- (2R)-3-Sulfolactate <=> 3-Sulfopyruvate. (2R)-3-Sulfolactate + NAD+ <=> 3-Sulfopyruvate + NADH + H+ (R07136, EC 1.1.1.37). Catalysed by malate dehydrogenase: mdh (C0214_09615).
- D-Cysteate + H2O <=> Pyruvate + HSO3- + Ammonia (R13759). Catalysed by L-cysteate sulfo-lyase: C0214_13220.

Compounds on the reference map, across all species
S-Adenosyl-L-methionine; S-Adenosyl-L-homocysteine; Pyruvate; L-Alanine; L-Aspartate; Glutathione; Sulfate; L-Serine; L-Methionine; Sulfite; L-Cysteine; 2-Oxobutanoate; L-Homocysteine; 5'-Methylthioadenosine; 3-Phospho-D-glycerate; L-Homoserine; Hydrogen sulfide; Methanethiol; L-Aspartate 4-semialdehyde; L-Cystine; L-Cysteate; 3-Sulfino-L-alanine; D-Cysteine; Mercaptopyruvate; O-Acetyl-L-serine; O-Phospho-L-serine; O-Acetyl-L-homoserine; O-Succinyl-L-homoserine; S-Adenosylmethioninamine; 4-Methylthio-2-oxobutanoic acid; 1-Aminocyclopropane-1-carboxylate; L-Homocystine; Thiocysteine; Dehydroalanine; L-Cystathionine; (S)-2-Aminobutanoate; L-Methionine S-oxide; 4-Phospho-L-aspartate; 5-Methylthio-D-ribose; N-Formylmethionine; 3-Phosphonooxypyruvate; S-Inosyl-L-homocysteine; S-Ribosyl-L-homocysteine; S-Methyl-5-thio-D-ribose 1-phosphate; S-Methyl-5-thio-D-ribulose 1-phosphate; Nicotianamine; Aminoacyl-L-methionine; S-Glutathionyl-L-cysteine; 3-Sulfinylpyruvate; 3-Sulfopyruvate; 3-Mercaptolactate; S-Sulfo-L-cysteine; Ethylene; 3-(Methylthio)propanoate; Sulfur dioxide; 1-Deoxy-D-xylulose 5-phosphate; HSO3-; (S)-3-Sulfolactate; (2R)-3-Sulfolactate; 1,2-Dihydroxy-5-(methylthio)pent-1-en-3-one; 2,3-Diketo-5-methylthiopentyl-1-phosphate; 2-Hydroxy-3-keto-5-methylthiopentenyl-1-phosphate; N-Acyl-L-homoserine lactone; 5'-S-Methyl-5'-thioinosine; gamma-L-Glutamyl-L-2-aminobutyrate; Ophthalmate; S-Methyl-1-thio-D-xylulose 5-phosphate

Modules complete in this genome
- Cysteine biosynthesis, serine => cysteine (M00021)
- Methionine biosynthesis, aspartate => homoserine => methionine (M00017)

Related pathways
- Glycolysis / Gluconeogenesis; Alanine, aspartate and glutamate metabolism; Glycine, serine and threonine metabolism; Valine, leucine and isoleucine biosynthesis; Taurine and hypotaurine metabolism; Glutathione metabolism; Pyruvate metabolism; Propanoate metabolism; Pantothenate and CoA biosynthesis; Terpenoid backbone biosynthesis; Sulfur metabolism
